One subsystem of target_model_Cluster23_nrps_t1pks_lantipeptide (kaist-sbml/gem), a genome-scale metabolic model of an organism or community that the file does not name: 10 reactions and 21 genes.

- Fumarate + H2O <-> L-Malate in the cytoplasm. fumarase (EC 4.2.1.2), encoded by XNR_RS20455.
- NAD+ + L-Malate <-> H+ + NADH + Oxaloacetate in the cytoplasm. malate dehydrogenase (EC 1.1.1.299, 1.1.1.37), encoded by XNR_RS19210.
- Oxaloacetate + Acetyl-CoA + H2O -> Citrate + H+ + CoA in the cytoplasm. citrate synthase (EC 2.3.3.1, 2.3.3.16, 2.3.3.3), encoded by XNR_RS00720 or XNR_RS20940 or XNR_RS00720 or XNR_RS20940 or XNR_RS11265.
- Citrate <-> H2O + cis-Aconitate in the cytoplasm. aconitase (half-reaction A, Citrate hydro-lyase) (EC 4.2.1.3), encoded by XNR_RS03845.
- H2O + cis-Aconitate <-> Isocitrate in the cytoplasm. aconitase (half-reaction B, Isocitrate hydro-lyase) (EC 4.2.1.3), encoded by XNR_RS03845.
- Isocitrate + NADP+ <-> NADPH + CO2 + 2-Oxoglutarate in the cytoplasm. isocitrate dehydrogenase (NADP) (EC 1.1.1.42), encoded by XNR_RS26030.
- NAD+ + 2-Oxoglutarate + CoA -> NADH + CO2 + Succinyl-CoA in the cytoplasm. 2-Oxogluterate dehydrogenase (EC 1.2.1.52, 1.2.4.2, 1.8.1.4), encoded by (XNR_RS15155 and XNR_RS23280 and XNR_RS15220 and XNR_RS07555) or (XNR_RS28150 and XNR_RS23280) or XNR_RS03340 or XNR_RS23285 or XNR_RS19880.
- ATP + CoA + Succinate <-> ADP + Phosphate + Succinyl-CoA in the cytoplasm. succinyl-CoA synthetase (ADP-forming) (EC 6.2.1.5), encoded by (XNR_RS19145 and XNR_RS19150) or (XNR_RS19145 and XNR_RS19150).
- NADP+ + 2-Oxoglutarate + CoA -> Succinyl-CoA + CO2 + NADPH in the cytoplasm. 2-Oxogluterate dehydrogenase (NADP via ferredoxin), encoded by (XNR_RS18185 and XNR_RS18190) or (XNR_RS12350 and XNR_RS18185 and XNR_RS18190).
- Citrate -> Oxaloacetate + Acetate in the cytoplasm. Citrate lyase (EC 4.1.3.6), encoded by XNR_RS23995.

Genes: XNR_RS03845, XNR_RS15155, XNR_RS23280, XNR_RS15220, XNR_RS07555, XNR_RS28150, XNR_RS03340, XNR_RS23285, XNR_RS19880, XNR_RS18185, XNR_RS18190, XNR_RS12350, XNR_RS23995, XNR_RS00720, XNR_RS20940, XNR_RS11265, XNR_RS20455, XNR_RS26030, XNR_RS19210, XNR_RS19145, XNR_RS19150

Subsystem: Citric Acid Cycle